Pathway: Pantothenate and CoA biosynthesis - Staphylococcus aureus subsp. aureus M013 (CA-MRSA)
KEGG pathway suu00770
Organism: Staphylococcus aureus subsp. aureus M013 (CA-MRSA) (Prokaryotes > Bacteria > Bacilli > Staphylococcus)
Genes are placed on KEGG's reference pathway by orthology. The organism may not use every step.
Only part of this genome's gene assignments is listed here.
Class: Metabolism > Metabolism of cofactors and vitamins

## Coenzyme A biosynthesis, pantothenate => CoA (module M00120, complete in this genome)
Step 1: Pantothenate => D-4'-Phosphopantothenate. ATP + Pantothenate <=> ADP + D-4'-Phosphopantothenate (R03018, EC 2.7.1.33). Catalysed by type II pantothenate kinase: coaW (M013TW_2089).
Step 2: D-4'-Phosphopantothenate => (R)-4'-Phosphopantothenoyl-L-cysteine. CTP + D-4'-Phosphopantothenate + L-Cysteine <=> CMP + Diphosphate + (R)-4'-Phosphopantothenoyl-L-cysteine (R04231, EC 6.3.2.5). Catalysed by phosphopantothenoylcysteine decarboxylase / phosphopantothenate---cysteine ligase: coaBC (M013TW_1149).
Step 3: (R)-4'-Phosphopantothenoyl-L-cysteine => Pantetheine 4'-phosphate. (R)-4'-Phosphopantothenoyl-L-cysteine <=> Pantetheine 4'-phosphate + CO2 (R03269, EC 4.1.1.36). Catalysed by phosphopantothenoylcysteine decarboxylase / phosphopantothenate---cysteine ligase: coaBC.
Step 4: Pantetheine 4'-phosphate <=> Dephospho-CoA. ATP + Pantetheine 4'-phosphate <=> Diphosphate + Dephospho-CoA (R03035, EC 2.7.7.3). Catalysed by pantetheine-phosphate adenylyltransferase: coaD (M013TW_1056).
Step 5: Dephospho-CoA => CoA. Reaction R00130.

## Further reactions
  3-Methyl-2-oxobutanoic acid => 2-Dehydropantoate. 5,10-Methylenetetrahydrofolate + 3-Methyl-2-oxobutanoic acid + H2O <=> Tetrahydrofolate + 2-Dehydropantoate (R01226, EC 2.1.2.11). Catalysed by 3-methyl-2-oxobutanoate hydroxymethyltransferase: panB (M013TW_2576).
  Pyruvate => (S)-2-Acetolactate. (S)-2-Acetolactate + CO2 <=> 2 Pyruvate (R00226, EC 2.2.1.6). Catalysed by acetolactate synthase I/II/III large subunit: ilvB (M013TW_2007), alsS (M013TW_2174); acetolactate synthase I/III small subunit: M013TW_2008.
  (S)-2-Acetolactate => (R)-2,3-Dihydroxy-3-methylbutanoate. (R)-2,3-Dihydroxy-3-methylbutanoate + NADP+ <=> (S)-2-Acetolactate + NADPH + H+ (R04439, EC 1.1.1.86). Catalysed by ketol-acid reductoisomerase: ilvC (M013TW_2009).
  (R)-2,3-Dihydroxy-3-methylbutanoate => 3-Methyl-2-oxobutanoic acid. (R)-2,3-Dihydroxy-3-methylbutanoate <=> 3-Methyl-2-oxobutanoic acid + H2O (R04441, EC 4.2.1.9). Catalysed by dihydroxy-acid dehydratase: ilvD (M013TW_2006).
  Pantetheine => Pantetheine 4'-phosphate. ATP + Pantetheine <=> ADP + Pantetheine 4'-phosphate (R02971, EC 2.7.1.33). Catalysed by type II pantothenate kinase: coaW.
  N-((R)-Pantothenoyl)-L-cysteine => (R)-4'-Phosphopantothenoyl-L-cysteine. ATP + N-((R)-Pantothenoyl)-L-cysteine <=> ADP + (R)-4'-Phosphopantothenoyl-L-cysteine (R04391, EC 2.7.1.33). Catalysed by type II pantothenate kinase: coaW.

## Modules complete in this genome
  Valine/isoleucine biosynthesis, pyruvate => valine / 2-oxobutanoate => isoleucine (M00019)
  Pantothenate biosynthesis, valine/L-aspartate => pantothenate (M00119)
  Coenzyme A biosynthesis, pantothenate => CoA (M00120)
